One subsystem of Salmonella typhimurium LT2 SEED model (ModelSEED/ProjectNotebooks), a genome-scale metabolic model of Salmonella enterica subsp. enterica serovar Typhimurium str. LT2: 6 reactions and 8 genes.

- L-Arginine + H+ => CO2 + Agmatine in the cytosol. L-Arginine carboxy-lyase (EC 4.1.1.19), encoded by peg.2979 or peg.4134.
- H2O + Agmatine <=> Urea + Putrescine in the cytosol. Agmatine amidinohydrolase (EC 3.5.3.11), encoded by peg.2971.
- Putrescine + S-Adenosylmethioninamine <=> H+ + 5-Methylthioadenosine + Spermidine in the cytosol. S-Adenosylmethioninamine:putrescine 3-aminopropyltransferase (EC 2.5.1.16), encoded by peg.164.
- H2O + 5-Methylthioadenosine <=> Adenine + 5-Methylthio-D-ribose in the cytosol. Methylthioadenosine methylthioribohydrolase (EC 3.2.2.9), encoded by peg.205.
- S-Adenosyl-L-methionine + H+ => CO2 + S-Adenosylmethioninamine in the cytosol. S-Adenosyl-L-methionine carboxy-lyase (EC 4.1.1.50), encoded by peg.163.
- Ornithine + H+ => CO2 + Putrescine in the cytosol. L-Ornithine carboxy-lyase (EC 4.1.1.17), encoded by peg.3006 or peg.674.

Subsystem: Polyamine Metabolism